AGORA2 Escherichia coli EC1848: Beta-alanine metabolism
Organism: Escherichia coli EC1848
8 reactions and 18 genes.

1. Aminobutyraldehyde Dehydrogenase (ABUTD), EC 1.2.1.-, 1.2.1.19, 1.2.1.3
   4-Aminobutanal + Water + Nicotinamide adenine dinucleotide => 4-Aminobutanoate + 2 proton + Nicotinamide adenine dinucleotide - reduced  (cytosol)
   Genes: (WP_000153502.1 or WP_000048659.1 or WP_001075666.1 or WP_000115947.1 or WP_001301920.1) or BC05_RS15205 or (WP_000799956.1 or BC05_RS04440) or BC05_RS15315

2. 4-Aminobutyraldehyde:nad[c]+ oxidoreductase (ABUTR), EC 1.2.1.3
   4-Aminobutanal + Water + Nicotinamide adenine dinucleotide phosphate <=> 4-Aminobutanoate + 2 proton + Nicotinamide adenine dinucleotide phosphate - reduced  (cytosol)
   Genes: WP_001301920.1 or WP_001075666.1 or WP_000115947.1 or WP_000048659.1 or WP_000153502.1

3. Aspartate 1-Decarboxylase (ASP1DC), EC 4.1.1.11, 4.1.1.15
   L-aspartate + proton => beta-alanine + Carbon dioxide  (cytosol)
   Genes: 1005543.3.336.peg

4. beta-Alanyl-N(pai)-methyl-L-histidine hydrolase (BAMHH)
   Anserine + Water <=> 3-Methylhistidine + beta-alanine  (cytosol)
   Genes: WP_000444585.1

5. N-(D-1-carboxyethyl)-beta-alanine:NAD+ oxidoreductase(beta-alanine-forming) (CEBALAOR)
   beta-Alanopine + Water + Nicotinamide adenine dinucleotide <=> beta-alanine + proton + Nicotinamide adenine dinucleotide - reduced + Pyruvate  (cytosol)
   Genes: BC05_RS23755 or WP_000624372.1

6. N-Acetyl-beta-alanine amidohydrolase (NABALAAH)
   Water + N-Acetyl-beta-alanine <=> Acetate + beta-alanine  (cytosol)
   Genes: BC05_RS20630 or WP_001301829.1 or WP_000271153.1

7. beta-Alanyl-CoA cmmonia-lyase (BACOAAL)
   beta-Alanyl-CoA <=> proton + Ammonium + acryloyl-CoA(4-)  (cytosol)
   Genes: BC05_RS01500 or WP_001230094.1

8. Beta-Aminopropion Aldehyde:NAD+ Oxidoreductase (BAMPPALDOX)
   beta-Aminopropion aldehyde + Water + Nicotinamide adenine dinucleotide => beta-alanine + 2 proton + Nicotinamide adenine dinucleotide - reduced  (cytosol)
   Genes: (WP_000153502.1 or WP_000048659.1 or WP_001075666.1 or WP_000115947.1 or WP_001301920.1) or BC05_RS15315

Genes: WP_000153502.1, WP_000048659.1, WP_001075666.1, WP_000115947.1, WP_001301920.1, BC05_RS15205, WP_000799956.1, BC05_RS04440, BC05_RS15315, 1005543.3.336.peg, BC05_RS01500, WP_001230094.1, WP_000444585.1, BC05_RS23755, WP_000624372.1, BC05_RS20630, WP_001301829.1, WP_000271153.1